Fatty acid oxidation in an organism or community that the file does not name
Subsystem of universal_model (complicatedZ/CGP), a genome-scale metabolic model of an organism or community that the file does not name. It holds 45 reactions and 28 genes.

1. Fatty acid oxidation (double bond on odd num. carbon)
   8 CoA + 8 H2O + 8 NAD+ + 7 O2 + Octadecenoyl-CoA (n-C18:1CoA) → 9 Acetyl-CoA + 7 Hydrogen peroxide + 8 H+ + 8 NADH  (cytosol)

2. acetyl-CoA C-acyltransferase (butanoyl-CoA) (r), EC 2.3.1.16
   Acetyl-CoA + Butanoyl-CoA ⇌ 3-Oxohexanoyl-CoA + CoA  (cytosol)
   Genes: (g.2555.peg.1669 or g.2555.peg.777) or (g.2555.peg.1669 or g.2555.peg.777)

3. acetyl-CoA C-acyltransferase (hexanoyl-CoA) (r), EC 2.3.1.16
   Acetyl-CoA + Hexanoyl-CoA (n-C6:0CoA) ⇌ 3-Oxooctanoyl-CoA + CoA  (cytosol)
   Genes: g.2555.peg.1669 or g.2555.peg.777

4. acetyl-CoA C-acyltransferase (octanoyl-CoA) (r), EC 2.3.1.16
   Acetyl-CoA + Octanoyl-CoA (n-C8:0CoA) ⇌ 3-Oxodecanoyl-CoA + CoA  (cytosol)
   Genes: g.2555.peg.1669 or g.2555.peg.777

5. acetyl-CoA C-acyltransferase (decanoyl-CoA) (r), EC 2.3.1.16
   Acetyl-CoA + Decanoyl-CoA (n-C10:0CoA) ⇌ 3-Oxododecanoyl-CoA + CoA  (cytosol)
   Genes: g.2555.peg.777 or g.2555.peg.1669

6. acetyl-CoA C-acyltransferase (dodecanoyl-CoA) (r), EC 2.3.1.16
   Acetyl-CoA + Dodecanoyl-CoA (n-C12:0CoA) ⇌ 3-Oxotetradecanoyl-CoA + CoA  (cytosol)
   Genes: g.2555.peg.1669 or g.2555.peg.777

7. acetyl-CoA C-acyltransferase (tetradecanoyl-CoA) (r), EC 2.3.1.16
   Acetyl-CoA + Tetradecanoyl-CoA (n-C14:0CoA) ⇌ 3-oxopalmitoyl-CoA(4-) + CoA  (cytosol)
   Genes: g.2555.peg.1669 or g.2555.peg.777

8. Acetyl Coenzyme A Carboxylase, EC 6.4.1.2
   Acetyl-CoA + ATP + Bicarbonate → ADP + H+ + Malonyl-CoA + phosphate  (cytosol)
   Genes: g.2555.peg.141

9. Malonyl Coenzyme A-Acp Transacylase, EC 2.3.1.85
   acyl carrier protein + Malonyl-CoA ⇌ CoA + Malonyl-[acyl-carrier protein]  (cytosol)
   Genes: g.2555.peg.117

10. acetyl-[acyl-carrier-protein]: malonateS-[acyl-carrier-protein]transferase
   Acetyl-ACP + Malonate ⇌ Acetate + Malonyl-[acyl-carrier protein]  (cytosol)
   Genes: WP_009895167.1

11. Acetyl Coenzyme A Acp Transacylase, EC 2.3.1.38
   acyl carrier protein + Acetyl-CoA ⇌ Acetyl-ACP + CoA  (cytosol)
   Genes: g.2555.peg.854 and g.2555.peg.269

12. Acetyl-CoA carbolylase
   Acetyl-CoA + ATP + CO2 + H2O → ADP + 2 H+ + Malonyl-CoA + phosphate  (cytosol)

13. Acylcoa Hydrolase, Cis, Cis-11, 14-Eicosadienoyl Coenzyme A
   H2O + cis,cis-11,14-eicosadienoyl-CoA → CoA + H+ + Cis,Cis-11,14-Eicosadienoic Acid  (cytosol)
   Genes: HMPREF0015_RS04285 or WP_042874169.1

14. (13Z,16Z)-Docosadi-13,16-enoyl-CoA hydrolase
   H2O + (13Z,16Z)-Docosadi-13,16-enoyl-CoA ⇌ CoA + 2 H+ + 13,16-Docosadienoic acid  (cytosol)
   Genes: HMPREF0015_RS04285 or WP_042874169.1

15. fatty-acyl-ACP hydrolase, EC 3.1.2.21
   H2O + Octanoyl-ACP (n-C8:0ACP) → acyl carrier protein + H+ + octanoate (n-C8:0)  (cytosol)
   Genes: WP_042874169.1 or HMPREF0015_RS04285

16. fatty-acyl-ACP hydrolase
   Decanoyl-ACP (n-C10:0ACP) + H2O ⇌ acyl carrier protein + H+ + caprate  (cytosol)
   Genes: HMPREF0015_RS04285 or WP_042874169.1

17. fatty-acyl-ACP hydrolase, reversed, EC 3.1.4.14
   acyl carrier protein + H+ + octadecanoate (n-C18:0) → H2O + Octadecanoyl-ACP (n-C18:0ACP)  (cytosol)

18. fatty-acid-CoA thioesterase (hexadecanoate), EC 3.1.2.2, 3.1.2.22
   H2O + Palmitoyl-CoA (n-C16:0CoA) → CoA + H+ + Hexadecanoate (n-C16:0)  (cytosol)
   Genes: HMPREF0015_RS10130

19. fatty-acid-CoA thioesterase (octadecanoate), EC 3.1.2.2
   H2O + Stearoyl-CoA (n-C18:0CoA) → CoA + H+ + octadecanoate (n-C18:0)  (cytosol)
   Genes: HMPREF0015_RS10130

20. fatty-acid-CoA thioesterase (octadecenoate)
   H2O + Octadecenoyl-CoA (n-C18:1CoA) → CoA + H+ + octadecenoate (n-C18:1)  (cytosol)
   Genes: HMPREF0015_RS10130

21. (R)-10-Hydroxystearate 10-hydro-lyase
   (R)-10-Hydroxystearate ⇌ H2O + octadecenoate (n-C18:1)  (cytosol)
   Genes: HMPREF0015_RS13595

22. (3S)-3-Hydroxyacyl-CoA:NAD+ oxidoreductase
   NAD+ + (S)-3-Hydroxyacyl-CoA ⇌ H+ + NADH + 3-Oxoacyl-CoA  (cytosol)
   Genes: HMPREF0015_RS02575 or HMPREF0015_RS07135 or HMPREF0015_RS13115 or WP_004640697.1

23. (3R)-3-Hydroxyacyl-CoA:NADP+ oxidoreductase
   NADP+ + (R)-3-Hydroxyacyl-CoA ⇌ H+ + NADPH + 3-Oxoacyl-CoA  (cytosol)
   Genes: G370_RS0119385 or G370_RS0110225

24. Palmitoyl Coenzyme A Hydrolase, EC 3.1.2.2
   H2O + alpha-Linolenoyl-CoA → CoA + H+ + alpha-linolenate  (cytosol)
   Genes: HMPREF0015_RS10130

25. Palmitoyl Coenzyme A Hydrolase, EC 3.1.2.2
   H2O + timnodonyl coenzyme A → CoA + H+ + timnodonic acid C20:5, n-3  (cytosol)
   Genes: HMPREF0015_RS10130

26. Palmitoyl Coenzyme A Hydrolase, EC 3.1.2.2
   H2O + clupanodonyl CoA → CoA + H+ + clupanodonic acid  (cytosol)
   Genes: WP_042874169.1 or HMPREF0015_RS04285

27. Palmitoyl Coenzyme A Hydrolase, EC 3.1.2.2
   H2O + cervonyl coenzyme A → CoA + H+ + cervonic acid, C22:6 n-3  (cytosol)
   Genes: HMPREF0015_RS10130

28. Palmitoyl Coenzyme A Hydrolase, EC 3.1.2.2
   H2O + 11Z,14Z,17Z-Eicosatrienoyl Coenzyme A → CoA + H+ + 11,14,17-Eicosatrienoic acid  (cytosol)
   Genes: WP_042874169.1 or HMPREF0015_RS04285

29. Palmitoyl Coenzyme A Hydrolase, EC 3.1.2.2
   H2O + linoleic coenzyme A → CoA + H+ + linoleate  (cytosol)
   Genes: HMPREF0015_RS10130

30. Palmitoyl Coenzyme A Hydrolase, EC 3.1.2.2
   H2O + gamma-linolenoyl-CoA(4-) → CoA + H+ + gamma-linolenate  (cytosol)
   Genes: HMPREF0015_RS10130

31. Palmitoyl Coenzyme A Hydrolase, EC 3.1.2.2
   H2O + dihomo-gamma-linolenyl coenzyme A → CoA + H+ + dihomo-gamma-linolenic acid (n-6)  (cytosol)
   Genes: HMPREF0015_RS10130

32. Palmitoyl Coenzyme A Hydrolase, EC 3.1.2.2
   H2O + arachidonoyl-CoA(4-) → CoA + H+ + arachidonate  (cytosol)
   Genes: HMPREF0015_RS10130

33. Palmitoyl Coenzyme A Hydrolase, EC 3.1.2.2
   H2O + adrenyl coenzyme A → CoA + H+ + adrenic acid  (cytosol)
   Genes: WP_042874169.1 or HMPREF0015_RS04285

34. Palmitoyl-CoA:retinol O-acyltransferase
   O2 + Palmitoyl-CoA (n-C16:0CoA) + All-trans-Retinol → CoA + H2O + Retinyl Palmitate  (cytosol)
   Genes: WP_004640914.1 or HMPREF0015_RS13725

35. (5-Glutamyl)-Peptide:Amino-Acid 5-Glutamyltransferase Arachidonic Acid Metabolism, EC 3.4.19.14
   H2O + leukotriene C4(2-) ⇌ L-glutamate + Leukotriene D4  (cytosol)
   Genes: WP_004637515.1 or WP_004638220.1

36. O-Acylcarnitine acylhydrolase
   H2O + O-Acylcarnitine ⇌ H+ + R total + L-Carnitine  (cytosol)
   Genes: WP_003828084.1

37. crotonobetainyl-CoA: carnitine CoA transferase, EC 2.8.3.21
   L-Carnitine + crotonobetainyl-CoA ⇌ crotonobetaine + L-Carnitinyl-CoA  (cytosol)
   Genes: g.23271.CDS.1454

38. Carnitine:NAD+ 3-oxidoreductase
   NAD+ + L-Carnitine ⇌ H+ + NADH + 3-Dehydrocarnitine  (cytosol)
   Genes: DW52_RS0130855

39. (S)-3-Hydroxybutanoyl-CoA:NADP+ oxidoreductase
   NADP+ + 3-Hydroxybutanoyl-CoA ⇌ Acetoacetyl-CoA + 2 H+ + NADPH  (cytosol)
   Genes: WP_003828685.1

40. Butyrobetainyl-CoA conversion to crotonobetainyl-CoA
   NAD+ + gamma-butyrobetainyl-CoA ⇌ H+ + NADH + crotonobetainyl-CoA  (cytosol)

41. (9S,10S)-10-hydroxy-9-(phosphonooxy)octadecanoate phosphohydrolase
   H2O + (9S,10S)-10-Hydroxy-9-(phosphonooxy)octadecanoate ⇌ H+ + phosphate + (9S,10S)-9,10-Dihydroxyoctadecanoate  (cytosol)
   Genes: WP_004151656.1

42. fatty-acid-CoA thioesterase (dodecanoate), EC 3.1.2.2
   Dodecanoyl-CoA (n-C12:0CoA) + H2O → CoA + H+ + laurate  (cytosol)
   Genes: BN1197_RS16785

43. fatty-acid-CoA thioesterase (tetradecenoate)
   H2O + Tetradecenoyl-CoA (n-C14:1CoA) → CoA + H+ + tetradecenoate (n-C14:1)  (cytosol)
   Genes: BN1197_RS16785

44. fatty-acid-CoA thioesterase (tetradecanoate), EC 3.1.2.2
   H2O + Tetradecanoyl-CoA (n-C14:0CoA) → CoA + H+ + tetradecanoate (n-C14:0)  (cytosol)
   Genes: BN1197_RS16785

45. (9Z,11E,15Z)-(13S)-hydroperoxyoctadeca-9,11,15-trienoate 12,13-hydro-lyase [(9Z,15Z)-(13S)-12,13-epoxyoctadeca-9,11,15-trienoate... <Preview truncated at 128 characters>
   (9Z,11E,14Z)-(13S)-13-Hydroperoxyoctadeca-9,11,14-trienoic acid ⇌ H2O + (9Z,15Z)-(13S)-12,13-Epoxyoctadeca-9,11,15-trienoic acid  (cytosol)
   Genes: WP_019660451.1

Genes: g.2555.peg.1669, g.2555.peg.777, g.2555.peg.141, g.2555.peg.854, g.2555.peg.269, g.2555.peg.117, HMPREF0015_RS04285, WP_042874169.1, HMPREF0015_RS10130, HMPREF0015_RS02575, HMPREF0015_RS07135, HMPREF0015_RS13115, WP_004640697.1, HMPREF0015_RS13595, WP_004640914.1, HMPREF0015_RS13725, WP_004637515.1, WP_004638220.1, WP_003828084.1, WP_003828685.1, g.23271.CDS.1454, WP_009895167.1, WP_004151656.1, BN1197_RS16785, DW52_RS0130855, G370_RS0119385, G370_RS0110225, WP_019660451.1